biotin biosynthesis from 8-amino-7-oxononanoate I in an organism or community that the file does not name
Subsystem of GCA_002925905.1 (dienerlab/2026_strain_course), a genome-scale metabolic model of an organism or community that the file does not name. It holds 3 reactions and 5 genes.

1. S-Adenosyl-L-methionine:8-amino-7-oxononanoate aminotransferase (rxn02312_c0), EC 2.6.1.62
   S-Adenosyl-L-methionine + 8-Amino-7-oxononanoate <=> 7-8-Diaminononanoate + S-Adenosyl-4-methylthio-2-oxobutanoate  (cytosol)
   Genes: PRDB01000013_1_35 or PRDB01000022_1_4

2. 7,8-Diaminononanoate:carbon-dioxide cyclo-ligase (rxn02277_c0), EC 6.3.3.3
   CO2 + ATP + 7-8-Diaminononanoate => Phosphate + 3 H+ + ADP + Dethiobiotin  (cytosol)
   Genes: PRDB01000006_1_159 or PRDB01000013_1_39

3. Dethiobiotin:sulfur sulfurtransferase (rxn05927_c0), EC 2.8.1.6
   2 S-Adenosyl-L-methionine + Dethiobiotin + 2 Reducedferredoxin + S => 2 L-Methionine + BIOT + 2 5'-Deoxyadenosine + 2 Oxidizedferredoxin  (cytosol)
   Genes: PRDB01000013_1_36

Genes: PRDB01000006_1_159, PRDB01000013_1_39, PRDB01000013_1_35, PRDB01000022_1_4, PRDB01000013_1_36